One subsystem of blankName (saracardoso/Metabolic_Models), a genome-scale metabolic model of Homo sapiens: 230 reactions and 97 genes (part 1 of 2).

- cholesterol + H+ + NADPH + O2 → 7alpha-hydroxycholesterol + H2O + NADP+ in the endoplasmic reticulum. MAR01581 (EC 1.14.13.17), encoded by CYP7A1. PMID 1591235, 2106520, 7288293. Closed in the default model.
- 7alpha-hydroxycholesterol + NAD+ → 7alpha-hydroxycholest-4-en-3-one + H+ + NADH in the endoplasmic reticulum. MAR01584 (EC 1.1.1.181), encoded by HSD3B7. Closed in the default model.
- 7alpha-hydroxycholest-4-en-3-one + H+ + NADPH + O2 → 7alpha,12alpha-dihydroxycholest-4-en-3-one + H2O + NADP+ in the endoplasmic reticulum. MAR01589 (EC 1.14.13.95), encoded by CYP8B1. PMID 1591235, 6806291. Closed in the default model.
- 7alpha-hydroxycholest-4-en-3-one + H+ + NADH + O2 → 7alpha,12alpha-dihydroxycholest-4-en-3-one + H2O + NAD+ in the endoplasmic reticulum. MAR01590 (EC 1.14.13.95), encoded by CYP8B1. Closed in the default model.
- 25-hydroxycholesterol + NADP+ ⇌ 7alpha-hydroxycholest-4-en-3-one + H+ + NADPH in the endoplasmic reticulum. Cholest-5-Ene-3Beta, 7Alpha-Diol:NAD+ 3-Oxidoreductase Bile Acid Biosynthesis (EC 1.1.1.181), encoded by HSD3B7. PMID 12679481.
- 7alpha-hydroxycholesterol + NADP+ → 7alpha-hydroxycholest-4-en-3-one + H+ + NADPH in the endoplasmic reticulum. MAR01585 (EC 1.1.1.181), encoded by HSD3B7. PMID 12679481. Closed in the default model.
- 7alpha,12alpha-dihydroxycholest-4-en-3-one + H+ + NADPH → 7alpha,12alpha-dihydroxy-5beta-cholestan-3-one + NADP+ in the cytosol. MAR01595 (EC 1.3.1.3, 1.3.99.6), encoded by AKR1D1. PMID 7508385. Closed in the default model.
- 7alpha,12alpha-dihydroxy-5beta-cholestan-3-one + H+ + NADH → 5beta-cholestan-3alpha,7alpha,12alpha-triol + NAD+ in the cytosol. MAR01598 (EC 1.1.1.50), encoded by AKR1C4. PMID 1591235, 3459552. Closed in the default model.
- 5beta-cholestan-3alpha,7alpha,12alpha-triol + H+ + NADPH + O2 → 5beta-cholestane-3alpha,7alpha,12alpha,26-tetrol + H2O + NADP+ in the cytosol. MAR01604 (EC 1.14.13.15), encoded by CYP27A1. PMID 1591235, 271969, 4026854, 7077149. Closed in the default model.
- 5beta-cholestane-3alpha,7alpha,12alpha,26-tetrol + NAD+ → 3alpha,7alpha,12alpha-trihydroxy-5beta-cholestan-26-al + H+ + NADH in the cytosol. MAR01608 (EC 1.14.13.15), encoded by CYP27A1. PMID 1591235, 6338006. Closed in the default model.
- 3alpha,7alpha,12alpha-trihydroxy-5beta-cholestan-26-al + H2O + NAD+ → 3alpha,7alpha,12alpha-trihydroxy-5beta-cholestanate + 2 H+ + NADH in the cytosol. MAR01611 (EC 1.14.13.15), encoded by CYP27A1. PMID 1591235, 5723340, 5914340. Closed in the default model.
- 3alpha,7alpha,12alpha-trihydroxy-5beta-cholestanate + ATP + CoA → 25(R)THCA-CoA + AMP + PPi in the cytosol. MAR01627 (EC 6.2.1.7), encoded by SLC27A5 or SLC27A2. PMID 10479480, 10749848, 11980911.
- 3alpha,7alpha,12alpha-trihydroxy-5beta-cholestanate + 2 H+ + NADH → H2O + NAD+ + 3alpha,7alpha,12alpha-trihydroxy-5beta-cholestan-27-al in the cytosol. Aldehyde Dehydrogenase (NAD+) (EC 1.2.1.3), encoded by ALDH3A1 or ALDH9A1. PMID 1591235. Closed in the default model.
- H2O + NADP+ + 3alpha,7alpha,12alpha-trihydroxy-5beta-cholestan-27-al → 3alpha,7alpha,12alpha-trihydroxy-5beta-cholestanate + 2 H+ + NADPH in the cytosol. RE2626C, no gene assigned. PMID 9210654, 9660774. Closed in the default model.
- 3alpha,7alpha,12alpha-trihydroxy-5beta-cholestan-26-al + H+ + NADH → 5beta-cholestane-3alpha,7alpha,12alpha,27-tetraol + NAD+ in the cytosol. MAR01803 (EC 1.14.13.15), encoded by CYP27A1. PMID 9660774. Closed in the default model.
- 5beta-cholestane-3alpha,7alpha,12alpha,27-tetraol + H+ + NADPH + O2 → 5beta-cholestane-3alpha,7alpha,12alpha,27,27-pentaol + H2O + NADP+ in the cytosol. MAR01804 (EC 1.14.13.-), encoded by CYP2E1 or CYP27A1. PMID 9210654, 9660774. Closed in the default model.
- 5beta-cholestane-3alpha,7alpha,12alpha,27,27-pentaol → H2O + 3alpha,7alpha,12alpha-trihydroxy-5beta-cholestan-27-al in the cytosol. RE3252C, no gene assigned. PMID 9210654, 9660774. Closed in the default model.
- 5beta-cholestane-3alpha,7alpha,12alpha,26-tetrol + H+ + NADPH + O2 → 5beta-cholestane-3alpha,7alpha,12alpha,27,27-pentaol + H2O + NADP+ in the cytosol. RE3251C, no gene assigned. PMID 9210654, 9660774. Closed in the default model.
- 7alpha,12alpha-dihydroxy-5beta-cholestan-3-one + H+ + NADPH → 5beta-cholestan-3alpha,7alpha,12alpha-triol + NADP+ in the cytosol. MAR01599 (EC 1.1.1.50, 1.1.1.213), encoded by AKR1C2 or AKR1C1 or AKR1C3 or AKR1C4. PMID 1591235, 3459552. Closed in the default model.
- 5beta-cholestan-3alpha,7alpha,12alpha-triol + H+ + NADPH + O2 → 5beta-cholestane-3alpha,7alpha,12alpha,26-tetrol + H2O + NADP+ in the mitochondria. MAR01605 (EC 1.14.13.15), encoded by CYP27A1. PMID 1708392, 2019602, 9660774. Closed in the default model.
- 5beta-cholestane-3alpha,7alpha,12alpha,26-tetrol + NAD+ → 3alpha,7alpha,12alpha-trihydroxy-5beta-cholestan-26-al + H+ + NADH in the mitochondria. MAR01609 (EC 1.14.13.15), encoded by CYP27A1. Closed in the default model.
- 3alpha,7alpha,12alpha-trihydroxy-5beta-cholestan-26-al + NADH + O2 → 3alpha,7alpha,12alpha-trihydroxy-5beta-cholestanate + H2O + NAD+ in the mitochondria. MAR01613 (EC 1.14.13.15), encoded by CYP27A1. Closed in the default model.
- 3alpha,7alpha,12alpha-trihydroxy-5beta-cholestanate + 2 H+ + NADH → 3alpha,7alpha,12alpha-trihydroxy-5beta-cholestan-27-al + H2O + NAD+ in the mitochondria. Aldehyde Dehydrogenase (NAD+) (EC 1.2.1.3), encoded by ALDH2 or ALDH1B1 or ALDH7A1. PMID 1591235. Closed in the default model.
- 3alpha,7alpha,12alpha-trihydroxy-5beta-cholestan-27-al + H+ + NADH → 5beta-cholestane-3alpha,7alpha,12alpha,27-tetraol + NAD+ in the mitochondria. MAR01806 (EC 1.14.13.15), encoded by CYP27A1. PMID 9660774. Closed in the default model.
- 5beta-cholestane-3alpha,7alpha,12alpha,27-tetraol + H+ + NADPH + O2 → 5beta-cholestane-3alpha,7alpha,12alpha,27,27-pentaol + H2O + NADP+ in the mitochondria. MAR01805 (EC 1.14.13.-), encoded by CYP2E1 or CYP27A1. PMID 9210654, 9660774. Closed in the default model.
- 3alpha,7alpha,12alpha-trihydroxy-5beta-cholestan-27-al + H2O → 5beta-cholestane-3alpha,7alpha,12alpha,27,27-pentaol in the mitochondria. MAR01807 (EC 1.14.13.15), encoded by CYP27A1. PMID 9210654, 9660774. Closed in the default model.
- 3alpha,7alpha,12alpha-trihydroxy-5beta-cholestan-27-al + H2O + NADP+ → 3alpha,7alpha,12alpha-trihydroxy-5beta-cholestanate + 2 H+ + NADPH in the mitochondria. RE2626M, encoded by CYP27A1. PMID 9210654, 9660774. Closed in the default model.
- 3alpha,7alpha,12alpha-trihydroxy-5beta-cholestan-26-al + NADPH + O2 → 3alpha,7alpha,12alpha-trihydroxy-5beta-cholestanate + H2O + NADP+ in the mitochondria. MAR01614 (EC 1.14.13.15), encoded by CYP27A1. PMID 1708392, 9660774. Closed in the default model.
- 5beta-cholestane-3alpha,7alpha,12alpha,26-tetrol + NADP+ → 3alpha,7alpha,12alpha-trihydroxy-5beta-cholestan-26-al + H+ + NADPH in the mitochondria. MAR01610 (EC 1.14.13.15), encoded by CYP27A1. PMID 1708392, 9660774. Closed in the default model.
- 5beta-cholestane-3alpha,7alpha,12alpha,26-tetrol + NAD+ → 3alpha,7alpha,12alpha-trihydroxy-5beta-cholestan-27-al + H+ + NADH in the mitochondria. RE2625M (EC 1.14.13.67), encoded by CYP27A1. PMID 9660774. Closed in the default model.
- 5beta-cholestane-3alpha,7alpha,12alpha,26-tetrol + H+ + NADPH + O2 → 5beta-cholestane-3alpha,7alpha,12alpha,27,27-pentaol + H2O + NADP+ in the mitochondria. RE3251M, encoded by CYP27A1. PMID 9210654, 9660774. Closed in the default model.
- 3alpha,7alpha,12alpha-trihydroxy-5beta-cholestanate + ATP + CoA → 25(R)THCA-CoA + AMP + PPi in the endoplasmic reticulum. MAR01624 (EC 6.2.1.7), encoded by SLC27A5 or SLC27A2. PMID 10198260, 3183523, 8301225. Closed in the default model.
- 3alpha,7alpha,12alpha-trihydroxy-5beta-cholestanate + ATP + CoA → 25(R)THCA-CoA + AMP + PPi in the peroxisome. MAR01625 (EC 6.2.1.7), encoded by SLC27A5 or SLC27A2.
- 25(R)THCA-CoA → 25(S)THCA-CoA in the peroxisome. MAR01632 (EC 5.1.99.4), encoded by AMACR. PMID 11864182, 11060344, 10709654, 11060344, 11060344.
- 25(S)THCA-CoA + FADH2 + O2 → 3alpha,7alpha,12alpha-trihydroxy-5beta-cholest-24-enoyl-CoA + FAD + 2 H2O in the peroxisome. MAR01638 (EC 1.3.3.6, 1.17.99.-), encoded by ACOX3 or ACOX1.
- 3alpha,7alpha,12alpha-trihydroxy-5beta-cholest-24-enoyl-CoA + H2O → (24R,25R)3alpha,7alpha,12alpha,24-tetrahydroxy-5beta-cholestanoyl-CoA in the peroxisome. MAR01642 (EC 4.2.1.107), encoded by ACAA1 and EHHADH and HSD17B4. PMID 8902629.
- (24R,25R)3alpha,7alpha,12alpha,24-tetrahydroxy-5beta-cholestanoyl-CoA + NAD+ → 3alpha,7alpha,12alpha-trihydroxy-5beta-24-oxocholestanoyl-CoA + H+ + NADH in the peroxisome. MAR01646 (EC 1.1.1.35, 1.1.1.211), encoded by ACAA1 and EHHADH and HSD17B4. PMID 11330072.
- 3alpha,7alpha,12alpha-trihydroxy-5beta-24-oxocholestanoyl-CoA + CoA → choloyl-CoA + propanoyl-CoA in the peroxisome. MAR01652 (EC 2.3.1.176, 2.3.1.16), encoded by ACAA1 or SCP2 or MYO5B. PMID 1121274, 11356164, 6378901.
- choloyl-CoA + H2O → cholate + CoA + H+ in the peroxisome. MAR01663 (EC 3.1.2.27), encoded by ACOT8. PMID 11454857, 10944470, 10817395, 11673457.
- choloyl-CoA + taurine → CoA + taurocholate in the peroxisome. MAR01667 (EC 2.3.1.65), encoded by BAAT. PMID 10884298, 12239217, 12543708, 15026425, 3741411, 6884990.
- choloyl-CoA + glycine → CoA + glycocholate in the peroxisome. Bile Acid Coenzyme A: Amino Acid N-Acyltransferase (EC 2.3.1.65), encoded by BAAT. Closed in the default model.
- 3alpha,7alpha,12alpha-trihydroxy-5beta-cholest-24-enoyl-CoA + H+ + NADPH + O2 → 3alpha,7alpha,12alpha-trihydroxy-5beta-24-oxocholestanoyl-CoA + H2O + NADP+ in the peroxisome. Hydroxysteroid (17-Beta) Dehydrogenase 4 (EC 3.10.1.1), encoded by HSD17B4.
- 25(S)THCA-CoA + O2 → 3alpha,7alpha,12alpha-trihydroxy-5beta-cholest-24-enoyl-CoA + H2O2 in the peroxisome. MAR01639 (EC 1.3.3.6, 1.17.99.-), encoded by ACOX3 or ACOX1. PMID 11356170, 8943006. Closed in the default model.
- 25(R)THCA-CoA → 25(S)THCA-CoA in the mitochondria. MAR01635 (EC 5.1.99.4), encoded by AMACR. PMID 11864182, 11060344, 10709654, 11060344, 11060344.
- 25(S)THCA-CoA + O2 → 3alpha,7alpha,12alpha-trihydroxy-5beta-cholest-24-enoyl-CoA + H2O2 in the mitochondria. MAR01637 (EC 1.3.3.6, 1.17.99.-), encoded by ACOX3 or ACOX1. PMID 10709654.
- 3alpha,7alpha,12alpha-trihydroxy-5beta-24-oxocholestanoyl-CoA + CoA → choloyl-CoA + propanoyl-CoA in the mitochondria. MAR01653 (EC 2.3.1.176, 2.3.1.16), encoded by ACAA1 or SCP2 or MYO5B. PMID 1121274, 11356164, 6378901.
- choloyl-CoA + H2O → cholate + CoA + H+ in the mitochondria. MAR01662 (EC 3.1.2.27), encoded by ACOT8. PMID 11454857, 10944470, 10817395, 11673457.
- H2O + propanoyl-CoA → CoA + H+ + propanoate in the mitochondria. MAR03799 (EC 3.1.2.2), encoded by ACOT7 or ACOT2 or BAAT or ACOT4 or ACOT1 or ACOT6. PMID 11013297, 11013297. Closed in the default model.
- ATP [cytosol] + choloyl-CoA [cytosol] + H2O [cytosol] → ADP [cytosol] + choloyl-CoA [peroxisome] + H+ [cytosol] + Pi [cytosol]. MAR01659, encoded by IDH3G or PDZD4 or ABCD1 or SLC6A8 or PNCK or DUSP9 or SSR4 or SRPK3 or BCAP31 or PLXNB3 or L1CAM. PMID 18619829. Closed in the default model.
- choloyl-CoA + H2O → cholate + CoA + H+ in the cytosol. MAR01660 (EC 3.1.2.27), encoded by ACOT8. PMID 10884298.
- cholate + H2O + NADP+ → 3alpha,12alpha-dihydroxy-5beta-cholanate + H+ + NADPH + O2 in the cytosol. MAR01830 (EC 1.14.13.17), encoded by CYP7A1. PMID 12393855, 11344576. Closed in the default model.
- 3alpha,12alpha-dihydroxy-5beta-cholanate + ATP + CoA ⇌ AMP + deoxycholoyl-CoA + PPi in the cytosol. MAR01832 (EC 6.2.1.7), encoded by SLC27A5 or SLC27A2. PMID 6639941.
- CoA + H+ + taurodeoxycholate ⇌ deoxycholoyl-CoA + taurine in the cytosol. MAR01835 (EC 2.3.1.65), encoded by BAAT. PMID 11980911, 11980911, 10884298.
- deoxycholoyl-CoA + glycine → CoA + glycodeoxycholate in the cytosol. MAR10069, no gene assigned. Closed in the default model.
- glycodeoxycholate + PAPS → H+ + PAP + Glycodeoxycholic acid 3-sulfate in the cytosol. Glycodeoxycholic acid sulfotransferase (EC 2.8.2.14), encoded by SULT2A1. PMID 16949895, 19131563, 25210150. Closed in the default model.
- PAPS + taurolithocholate ⇌ H+ + PAP + sulfotaurolithocholate in the cytosol. MAR01843 (EC 2.8.2.14), encoded by SULT2A1.
- choloyl-CoA + taurine → CoA + taurocholate in the cytosol. MAR01668 (EC 2.3.1.65), encoded by BAAT. PMID 10884298, 12239217, 12543708, 15026425, 3741411, 6884990. Closed in the default model.
- PAPS + taurocholate → H+ + PAP + Taurocholic acid 3-sulfate in the cytosol. Taurocholic acid sulfotransferase (EC 2.8.2.14), encoded by SULT2A1. PMID 16949895, 19131563, 25210150. Closed in the default model.
- chenodeoxycholoyl-CoA + taurine → CoA + taurochenodeoxycholate in the cytosol. MAR01723 (EC 2.3.1.65), encoded by BAAT. PMID 12810727, 6884990. Closed in the default model.
- NADPH + O2 + taurochenodeoxycholate → H2O + NADP+ + Taurohyocholic acid; N-(3alpha,6alpha,7alpha-Trihydroxy-5beta-cholan-24-oyl)taurine in the cytosol. Taurochenodeoxycholic acid 6alpha-hydroxylase (EC 1.14.13.97), encoded by CYP3A4. PMID 10216279, 17263554. Closed in the default model.
- PAPS + taurochenodeoxycholate → H+ + PAP + Taurochenodeoxycholic acid 3-sulfate in the cytosol. Taurochenodeoxycholic acid sulfotransferase (EC 2.8.2.14), encoded by SULT2A1. PMID 16949895, 19131563, 25210150. Closed in the default model.
- AMP + H+ + PPi + taurolithocholate ⇌ ATP + lithocholate + taurine in the cytosol. MAR01841 (EC 6.2.1.-, 2.3.1.65), encoded by BAAT. PMID 11980911, 11980911.
- 2 H+ + lithocholate + NADPH + O2 → H2O + hyodeoxycholate + NADP+ in the cytosol. MAR01838 (EC 1.14.13.97), encoded by CYP3A4. Closed in the default model.
- hyodeoxycholate + UDP-glucuronate → H+ + UDP + Hyodeoxycholic acid-24glucuronide, HDCA-24G in the cytosol. UDP-Glucuronosyltransferase (UGT) cytosolic (hyodeoxycholic acid) (EC 2.4.1.17), encoded by UGT2A3 or UGT2A1 or UGT1A3. PMID 10529008, 8244999, 21995321, 23756265. Closed in the default model.
- hyodeoxycholate + UDP-glucuronate → H+ + UDP + Hyodeoxycholic acid-6glucuronide, HDCA-6G in the cytosol. UDP-Glucuronosyltransferase (UGT) cytosolic (hyodeoxycholic acid) (EC 2.4.1.17), encoded by UGT2A3 or UGT2B4 or UGT2B7 or UGT2A1. PMID 10529008, 8244999, 23756265. Closed in the default model.
- ATP + CoA + hyodeoxycholate → AMP + H+ + PPi + hyodeoxycholoyl-CoA in the cytosol. MAR10121 (EC 6.2.1.7), no gene assigned. Closed in the default model.
- H2O + hyodeoxycholoyl-CoA → CoA + hyodeoxycholate in the cytosol. MAR10122, no gene assigned. Closed in the default model.
- taurine + hyodeoxycholoyl-CoA → CoA + H+ + tauro-hyodeoxycholic acid in the cytosol. MAR10123, no gene assigned. Closed in the default model.
- glycine + hyodeoxycholoyl-CoA → CoA + H+ + glycohyodeoxycholic acid in the cytosol. MAR10124, no gene assigned. Closed in the default model.
- H+ + lithocholate + NADPH + O2 → 3alpha,12alpha-dihydroxy-5beta-cholanate + H2O + NADP+ in the cytosol. MAR01839 (EC 1.14.13.95), encoded by CYP8B1. PMID 11980911.
- 3alpha,12alpha-dihydroxy-5beta-cholanate + glycine + H+ → glycodeoxycholate + H2O in the cytosol. MAR01834 (EC 3.5.1.24), no gene assigned. Closed in the default model.
- 3alpha,12alpha-dihydroxy-5beta-cholanate + H+ + NADPH + O2 → 2 H2O + NADP+ + 3-dehydro-Deoxycholate in the cytosol. 3-dehydro-deoxycholic acid formation (EC 1.14.13.97), encoded by CYP3A4. PMID 15708356, 17263554. Closed in the default model.
- 3alpha,12alpha-dihydroxy-5beta-cholanate + UDP-glucuronate → UDP + Deoxycholic acid-24glucuronide, CDA-24G in the cytosol. UDP-Glucuronosyltransferase (UGT) cytosolic (deoxycholic acid) (EC 2.4.1.17), encoded by UGT2B7 or UGT2A1. PMID 23756265, 21995321. Closed in the default model.
- 3alpha,12alpha-dihydroxy-5beta-cholanate + UDP-glucuronate → UDP + Deoxycholic acid-3glucuronide, CDA-3G in the cytosol. UDP-Glucuronosyltransferase (UGT) cytosolic (deoxycholic acid) (EC 2.4.1.17), encoded by UGT2B7 or UGT2A1. PMID 23756265, 21995321. Closed in the default model.
- 3alpha,12alpha-dihydroxy-5beta-cholanate + PAPS → H+ + PAP + Deoxycholic acid 3-sulfate in the cytosol. Deoxycholic acid sulfotransferase (EC 2.8.2.14), encoded by SULT2A1. PMID 16949895, 19131563, 25210150. Closed in the default model.
- AMP + glycolithocholate + H+ + PPi ⇌ ATP + glycine + lithocholate in the cytosol. MAR01844 (EC 6.2.1.-, 2.3.1.65), encoded by BAAT. PMID 11980911, 11980911.
- choloyl-CoA + glycine → CoA + glycocholate in the cytosol. MAR01670 (EC 2.3.1.65), encoded by BAAT. PMID 10884298, 12239217, 12543708, 15026425, 3741411, 6884990.
- glycocholate + PAPS → H+ + PAP + Glycocholic acid 3-sulfate in the cytosol. Glycocholic acid sulfotransferase (EC 2.8.2.14), encoded by SULT2A1. PMID 16949895, 19131563, 25210150. Closed in the default model.
- chenodeoxycholoyl-CoA + glycine → CoA + glycochenodeoxycholate in the cytosol. MAR01722 (EC 2.3.1.65), encoded by BAAT. PMID 12810727, 6884990. Closed in the default model.
- glycochenodeoxycholate + PAPS → H+ + PAP + Glycochenodeoxycholic acid 3-sulfate in the cytosol. Glycochenodeoxycholic acid sulfotransferase (EC 2.8.2.14), encoded by SULT2A1. PMID 16949895, 19131563, 25210150. Closed in the default model.
- glycine + Ursodeoxycholyl Coenzyme A → CoA + glycoursodeoxycholate in the cytosol. Formation of Glycoursodeoxycholate, encoded by BAAT. PMID 11344576, 6631218. Closed in the default model.
- ATP [cytosol] + glycoursodeoxycholate [cytosol] + H2O [cytosol] → ADP [cytosol] + glycoursodeoxycholate [extracellular] + H+ [cytosol] + Pi [cytosol]. Transport of Bile Acid, Glycoursodeoxycholate, Active Transport, encoded by ABCB11 or ABCC3 or ABCC11. PMID 19498215. Closed in the default model.
- glycoursodeoxycholate + PAPS → H+ + PAP + Glycoursodeoxycholic acid 3-sulfate in the cytosol. Glycoursodeoxycholic acid sulfotransferase (EC 2.8.2.14), encoded by SULT2A1. PMID 16949895, 19131563, 25210150. Closed in the default model.
- glycine + hyocholoyl-CoA → CoA + H+ + glycohyocholic acid in the cytosol. MAR10108, no gene assigned. PMID 12810727, 6884990. Closed in the default model.
- glycine + dehydrocholoyl-CoA → CoA + H+ + glycodehydrocholic acid in the cytosol. MAR10114, no gene assigned. PMID 12810727, 6884990. Closed in the default model.
- glycine + ursodeoxycholoyl-CoA → CoA + glycoursodeoxycholate in the cytosol. MAR10131, no gene assigned.
- H+ + lithocholate + NADPH + O2 → 2 H2O + NADP+ + 3-dehydro-Lithocholate in the cytosol. 3-dehydro-lithocholic acid formation (EC 1.14.13.97), encoded by CYP3A4. PMID 15708356, 17263554. Closed in the default model.
- lithocholate + UDP-glucuronate → UDP + Lithocholic acid-24glucuronide, CDCA-24G in the cytosol. UDP-Glucuronosyltransferase (UGT) cytosolic (lithocholic acid) (EC 2.4.1.17), encoded by UGT2A3 or UGT2B7 or UGT2A1 or UGT1A3. PMID 17058234, 23756265, 25210150. Closed in the default model.
- lithocholate + UDP-glucuronate → UDP + Lithocholic acid-3glucuronide, CDCA-3G in the cytosol. UDP-Glucuronosyltransferase (UGT) cytosolic (lithocholic acid) (EC 2.4.1.17), encoded by UGT2A3 or UGT2B7 or UGT2A1. PMID 17058234, 23756265, 25210150, 16749861, 10529008, 21995321. Closed in the default model.
- lithocholate + PAPS → H+ + PAP + Lithocholic acid 3-sulfate in the cytosol. Lithocholic acid sulfotransferase (EC 2.8.2.14), encoded by SULT2A1. PMID 16949895, 19131563, 25210150. Closed in the default model.
- taurine + Ursodeoxycholyl Coenzyme A → CoA + tauroursodeoxycholate in the cytosol. Formation of Tauroursodeoxycholate, encoded by BAAT. PMID 11344576, 6631218. Closed in the default model.
- ATP [cytosol] + H2O [cytosol] + tauroursodeoxycholate [cytosol] → ADP [cytosol] + H+ [cytosol] + Pi [cytosol] + tauroursodeoxycholate [extracellular]. Transport of Bile Acid, Tauroursodeoxycholate, Active Transport, encoded by ABCB11 or ABCC3 or ABCC11. PMID 19498215. Closed in the default model.
- PAPS + tauroursodeoxycholate → H+ + PAP + Tauroursodeoxycholic acid 3-sulfate in the cytosol. Tauroursodeoxycholic acid sulfotransferase (EC 2.8.2.14), encoded by SULT2A1. PMID 16949895, 19131563, 25210150. Closed in the default model.
- taurine + omega-muricholoyl-CoA → CoA + H+ + tauro-omega-muricholic acid in the cytosol. MAR10099, no gene assigned. PMID 12810727, 6884990. Closed in the default model.
- taurine + hyocholoyl-CoA → CoA + H+ + taurohyocholic acid in the cytosol. MAR10107, no gene assigned. PMID 12810727, 6884990. Closed in the default model.
- taurine + dehydrocholoyl-CoA → CoA + H+ + taurodehydrocholic acid in the cytosol. MAR10113, no gene assigned. PMID 12810727, 6884990. Closed in the default model.
- taurine + ursodeoxycholoyl-CoA → CoA + tauroursodeoxycholate in the cytosol. MAR10130, no gene assigned.
- cholate + H+ + NADPH + O2 → 2 H2O + NADP+ + 3-Dehydrocholic acid; 3oxo-7alpha,12alpha-Dihydroxy-5beta-cholan-24-oic acid in the cytosol. 3-dehydrocholic acid formation (EC 1.14.13.97), encoded by CYP3A4. PMID 15708356, 17263554. Closed in the default model.
- cholate + UDP-glucuronate → UDP + Cholic acid-24glucuronide, CA-24G in the cytosol. UDP-Glucuronosyltransferase (UGT) cytosolic (cholic acid) (EC 2.4.1.17), encoded by UGT2A1. PMID 10529008, 8244999, 21995321, 23756265. Closed in the default model.
- cholate + PAPS → H+ + PAP + Cholic acid 3-sulfate in the cytosol. Cholic acid sulfotransferase (EC 2.8.2.14), encoded by SULT2A1. PMID 16949895, 19131563, 25210150. Closed in the default model.
- 7alpha-hydroxycholest-4-en-3-one + H+ + NADPH → 7alpha-hydroxy-5beta-cholestan-3-one + NADP+ in the cytosol. MAR01673 (EC 1.3.1.3, 1.3.99.6), encoded by AKR1D1. PMID 7508385. Closed in the default model.
- 7alpha-hydroxy-5beta-cholestan-3-one + H+ + NADPH → 5beta-cholestane-3alpha,7alpha-diol + NADP+ in the cytosol. MAR01676 (EC 1.1.1.213, 1.1.1.50), encoded by AKR1C2 or AKR1C1 or AKR1C3 or AKR1C4. PMID 1554355, 1591235, 3459552. Closed in the default model.
- 5beta-cholestane-3alpha,7alpha-diol + H+ + NADPH + O2 → 5beta-cholestane-3alpha,7alpha,26-triol + H2O + NADP+ in the cytosol. MAR01681 (EC 1.14.13.15), encoded by CYP27A1. PMID 1708392, 2019602, 9660774. Closed in the default model.
- 5beta-cholestane-3alpha,7alpha-diol + H+ + NADPH + O2 → H2O + NADP+ + 5beta-cholestane-3alpha,7alpha,27-triol in the cytosol. RE1826C (EC 1.1.1.1), no gene assigned. PMID 11454857. Closed in the default model.
- NAD+ + 5beta-cholestane-3alpha,7alpha,27-triol → 3alpha,7alpha-dihydroxy-5beta-cholestan-26-al + H+ + NADH in the cytosol. RE1804C (EC 1.5.3.11), no gene assigned. PMID 9660774. Closed in the default model.
- 3alpha,7alpha-dihydroxy-5beta-cholestan-26-al + H+ + NADH → 5beta-cholestane-3alpha,7alpha,26-triol + NAD+ in the cytosol. MAR01684 (EC 1.1.1.1), encoded by ADHFE1 or ADH6 or ADH1A or ADH7 or ADH1B or ADH5 or ADH4 or ADH1C. PMID 5487878, 6338006, 6379302. Closed in the default model.
- 3alpha,7alpha-dihydroxy-5beta-cholestan-26-al + H2O + NAD+ → 3alpha,7alpha-dihydroxy-5beta-cholestanate + 2 H+ + NADH in the cytosol. MAR01692 (EC 1.2.1.3), encoded by ALDH3A2 or ALDH2 or ALDH1B1 or ALDH9A1 or ALDH7A1. PMID 11182138, 8155713, 9538213. Closed in the default model.
- 3alpha,7alpha-dihydroxy-5beta-cholestanate + ATP + CoA → 25(R)DHCA-CoA + AMP + PPi in the cytosol. MAR01697 (EC 6.2.1.28, 6.2.1.7), encoded by SLC27A5 or SLC27A2. PMID 10479480, 10749848, 11980911.
- 25(R)DHCA-CoA + CoA + O2 → chenodeoxycholoyl-CoA + H2O + propanoyl-CoA in the cytosol. Propionyl Coenzyme A C2-Trimethyltridecanoyltransferase (EC 2.3.1.154), no gene assigned. PMID 10706581. Closed in the default model.
- chenodeoxycholoyl-CoA + H2O → chenodiol + CoA + H+ in the cytosol. MAR01718 (EC 3.1.2.2), encoded by ACOT7 or ACOT2 or BAAT or ACOT4 or ACOT1 or ACOT6. PMID 11673457, 11454857, 10944470, 10817395. Closed in the default model.
- AMP + chenodeoxycholoyl-CoA + PPi ⇌ ATP + chenodiol + CoA in the cytosol. MAR01726 (EC 6.2.1.7), encoded by SLC27A5 or SLC27A2. PMID 10749848, 10884298, 15026425, 438652, 6173037.
- chenodiol + PAPS → H+ + PAP + sulfochenodeoxycholate in the cytosol. MAR01729 (EC 2.8.2.14), encoded by SULT2A1.
- H2O + sulfochenodeoxycholate → chenodiol + H+ + sulfate in the cytosol. MAR01730 (EC 3.1.6.2), encoded by STS. PMID 1606923, 10049998. Closed in the default model.
- 3alpha,7alpha-dihydroxy-5beta-cholestan-26-al + H2O + NADP+ → 3alpha,7alpha-dihydroxy-5beta-cholestanate + 2 H+ + NADPH in the cytosol. RE1807C (EC 5.3.3.8), no gene assigned. PMID 9660774. Closed in the default model.
- 7alpha-hydroxy-5beta-cholestan-3-one + H+ + NADH → 5beta-cholestane-3alpha,7alpha-diol + NAD+ in the cytosol. MAR01678 (EC 1.1.1.50), encoded by AKR1C4. PMID 1554355, 1591235, 3459552. Closed in the default model.

Subsystem: Bile acid biosynthesis